AGORA2 Salmonella enterica subsp enterica serovar Enteritidis str CVM N202: Tetrahydrobiopterin metabolism
Organism: Salmonella enterica subsp enterica serovar Enteritidis str CVM N202
3 reactions and 2 genes.

reaction | equation | compartment | EC | gene rule | PMID
6, 7-Dihydropteridine Reductase | 6,7-dihydrobiopterin + H+ + NADH → NAD+ + 5,6,7,8-tetrahydrobiopterin | cytosol | 1.5.1.34 | SEEEN202_RS45105 | -
GTP Cyclohydrolase I | GTP + H2O → 7,8-dihydroneopterin 3-triphosphate(4-) + Formate + H+ | cytosol | 3.5.4.16 | 925127.3.3076_1.peg | -
NADPH:6, 7-Dihydropteridine Oxidoreductase Ec:1.5.1.34 | 6,7-dihydrobiopterin + H+ + NADPH → NADP+ + 5,6,7,8-tetrahydrobiopterin | cytosol | - | SEEEN202_RS45105 | -